Cardiolipin Biosynthesis CL(15:0/i-20:0/25:0/25:0) (SMP0279916)

Organism: Mus musculus
Category: Metabolite Pathway / Metabolic

Description:
Cardiolipin (CL) is an important component of the inner mitochondrial membrane where it constitutes about 20% of the total lipid composition. It is essential for the optimal function of numerous enzymes that are involved in mitochondrial energy metabolism (Wikipedia). Cardiolipin biosynthesis occurs mainly in the mitochondria, but there also exists an alternative synthesis route for CDP-diacylglycerol that takes place in the endoplasmic reticulum. This second route may supplement this pathway. All membrane-localized enzymes are coloured dark green in the image. First, dihydroxyacetone phosphate (or glycerone phosphate) from glycolysis is used by the cytosolic enzyme glycerol-3-phosphate dehydrogenase [NAD(+)] to synthesize sn-glycerol 3-phosphate. Second, the mitochondrial outer membrane enzyme glycerol-3-phosphate acyltransferase esterifies an acyl-group to the sn-1 position of sn-glycerol 3-phosphate to form 1-acyl-sn-glycerol 3-phosphate (lysophosphatidic acid or LPA). Third, the enzyme 1-acyl-sn-glycerol-3-phosphate acyltransferase converts LPA into phosphatidic acid (PA or 1,2-diacyl-sn-glycerol 3-phosphate) by esterifying an acyl-group to the sn-2 position of the glycerol backbone. PA is then transferred to the inner mitochondrial membrane to continue cardiolipin synthesis. Fourth, magnesium-dependent phosphatidate cytidylyltransferase catalyzes the conversion of PA into CDP-diacylglycerol. Fifth, CDP-diacylglycerol--glycerol-3-phosphate 3-phosphatidyltransferase synthesizes phosphatidylglycerophosphate (PGP). Sixth, phosphatidylglycerophosphatase and protein-tyrosine phosphatase dephosphorylates PGP to form phosphatidylglycerol (PG). Last, cardiolipin synthase catalyzes the synthesis of cardiolipin by transferring a phosphatidyl group from a second CDP-diacylglycerol to PG. It requires a divalent metal cation cofactor.

Reactions among these elements:
1. Dihydroxyacetone phosphate + NADH => Glycerol 3-phosphate + NAD; catalyst: Glycerol-3-phosphate dehydrogenase [NAD(+)], cytoplasmic (Gpd1)
2. Pentadecanoyl-CoA + Glycerol 3-phosphate => Coenzyme A + LysoPA(15:0/0:0); catalyst: Glycerol-3-phosphate acyltransferase (Gpam), glycerol-3-phosphate acyltransferase

Proteins:
Glycerol-3-phosphate dehydrogenase [NAD(+)], cytoplasmic (Gpd1, P13707); Glycerol-3-phosphate dehydrogenase [NAD(+)], cytoplasmic (Gpd1, Q5DTS5); 1-Acyl-sn-glycerol-3-phosphate acyltransferase epsilon (Agpat5, Q9D1E8); 1-acyl-sn-glycerol-3-phosphate acyltransferase epsilon (Agpat5, Q8CGN6); Phosphatidate cytidylyltransferase 2 (Cds2, Q99L43); Phosphatidate cytidylyltransferase 2 (Cds2, Q6NSU1); CDP-diacylglycerol--glycerol-3-phosphate 3-phosphatidyltransferase, mitochondrial (Pgs1, Q8BHF7); CDP-diacylglycerol--glycerol-3-phosphate 3-phosphatidyltransferase, mitochondrial (Pgs1, Q8R4R7); Phosphatidylglycerophosphatase and protein-tyrosine phosphatase 1 (Ptpmt1, Q66GT5); Phosphatidylglycerophosphatase and protein-tyrosine phosphatase 1 (Ptpmt1, Q9D622); Glycerol-3-phosphate acyltransferase; Cardiolipin synthase

Genes in the diagram:
Gpam, Crls1

Metabolites:
CDP-DG(25:0/25:0); Coenzyme A; Cytidine monophosphate; Cytidine triphosphate; Dihydroxyacetone phosphate; Glycerol 3-phosphate; Hydrogen Ion; Isoeicosanoyl-CoA; LysoPA(15:0/0:0); NAD; NADH; Pentadecanoyl-CoA; PG(16:0/16:0); Phosphate; Pyrophosphate; Water

References:
PMID 3027100, PMID 3755721, PMID 3015943, PMID 1721057, PMID 16682971, PMID 16141072